Porphyrin and chlorophyll metabolism in Saccharomyces cerevisiae S288C
Subsystem of The Consensus Genome-Scale Metabolic Model of Yeast (hongzhonglu/digital_cell_course), a genome-scale metabolic model of Saccharomyces cerevisiae S288C. It holds 12 reactions and 21 genes.

1. 5-aminolevulinate synthase (r_0081), EC 2.3.1.37
   H+ + L-glycine + succinyl-CoA => 5-aminolevulinate + CO2 + CoA  (mitochondrion)
   Genes: HEM1
   KEGG R00830; MetaNetX MNXR95695

2. porphobilinogen synthase (r_0935), EC 4.2.1.24
   2 5-aminolevulinate => H+ + 2 H2O + porphobilinogen  (cytoplasm)
   Genes: HEM2
   KEGG R00036; MetaNetX MNXR103095

3. hydroxymethylbilane synthase (r_0557), EC 2.5.1.61
   H2O + 4 porphobilinogen => 4 ammonium + preuroporphyrinogen  (cytoplasm)
   Genes: HEM3
   KEGG R00084; MetaNetX MNXR100658

4. uroporphyrinogen-III synthase (r_1083), EC 4.2.1.75
   preuroporphyrinogen => H2O + uroporphyrinogen III  (cytoplasm)
   Genes: HEM4
   KEGG R03165; MetaNetX MNXR105139

5. uroporphyrinogen decarboxylase (uroporphyrinogen III) (r_1081), EC 4.1.1.37
   4 H+ + uroporphyrinogen III => 4 CO2 + coproporphyrinogen III  (cytoplasm)
   Genes: HEM12
   KEGG R03197; MetaNetX MNXR105140

6. coproporphyrinogen oxidase (O2 required) (r_0304), EC 1.3.3.3
   coproporphyrinogen III + 2 H+ + oxygen => 2 CO2 + 2 H2O + protoporphyrinogen  (cytoplasm)
   Genes: HEM13
   KEGG R03220; MetaNetX MNXR96880

7. protoporphyrinogen oxidase (r_0942), EC 1.3.3.4
   3 oxygen + 2 protoporphyrinogen => 6 H2O + 2 protoporphyrin  (mitochondrion)
   Genes: HEM14
   KEGG R03222; MetaNetX MNXR103132

8. ferrochelatase (r_0436), EC 4.99.1.1
   iron(2+) + protoporphyrin => ferroheme b + 2 H+  (mitochondrion)
   Genes: HEM15
   KEGG R00310; MetaNetX MNXR99471

9. Heme O synthase (r_0531), EC 2.5.1.-
   farnesyl diphosphate + ferroheme b + H2O => diphosphate + heme o  (mitochondrion)
   Genes: COX10
   Evidence: PMID 11788607
   KEGG R07411; MetaNetX MNXR100596

10. heme O monooxygenase (r_0530), EC 1.18.1.6
   heme o + NADH + oxygen => H2O + heme a + NAD  (mitochondrion)
   Genes: COX15 or (ARH1 and YAH1)
   Evidence: PMID 11788607
   MetaNetX MNXR100595

11. Cytochrome c apocytochrome-c-lyase (r_4152), EC 4.4.1.17, 4.4.1.-
   Cytochrome c <=> ferroheme b + Apocytochrome c  (mitochondrion)
   Genes: CYC3 or CYT2
   KEGG R02480; MetaNetX MNXR138510
   Note: added after new annotation (PR #142) | MetaNetX ID curated (PR #220)

12. Fe(II):NADP+ oxidoreductase (r_4275), EC 1.16.1.7
   NADPH [cytoplasm] + 2 iron(3+) [extracellular] <=> H+ [cytoplasm] + 2 iron(2+) [cytoplasm] + NADP(+) [cytoplasm]
   Genes: FRE8 or FRE2 or FRE1 or FRE4 or FRE7 or FRE3 or FRE5
   KEGG R09541; MetaNetX MNXR112960
   Note: added after new annotation (PR #142)